One subsystem of Methylobacterium_sp__Leaf85_SEED_model (roschlec/phdproject), a genome-scale metabolic model of Methylobacterium sp. Leaf85: 6 reactions and 6 genes.
The model file names no subsystems; reactions are grouped by the subsystem or pathway that their identifiers have in BiGG, VMH, KEGG or MetaCyc, so a group may be only a fragment of its pathway.

- Biotinyl-5-AMP + Apo-[carboxylase] <=> AMP + H+ + Holo-[carboxylase] in the cytosol_0. Biotinyl-5'-AMP:apo-[carboxylase] ligase (AMP-forming) (EC 6.3.4.10, 6.3.4.11, 6.3.4.15), encoded by fig|1736241.4.peg.2985.
- PPi + Biotinyl-5-AMP => ATP + BIOT in the cytosol_0. Biotin:CoA ligase (AMP-forming) (EC 6.2.1.11, 6.3.4.10, 6.3.4.11), encoded by fig|1736241.4.peg.2985.
- H2O + Biocytin <=> L-Lysine + BIOT in the cytosol_0. N6-D-Biotinyl-L-lysine amidohydrolase (EC 3.5.1.12), encoded by fig|1736241.4.peg.1233 or fig|1736241.4.peg.3487.
- L-Alanine + H+ + Pimeloyl-CoA => CoA + CO2 + 8-Amino-7-oxononanoate in the cytosol_0. 6 Carboxyhexanoyl CoA L alanine C carboxyhexanoyltransferase decarboxylating (EC 2.3.1.47), encoded by fig|1736241.4.peg.2332.
- S-Adenosyl-L-methionine + 8-Amino-7-oxononanoate <=> 7-8-Diaminononanoate + S-Adenosyl-4-methylthio-2-oxobutanoate in the cytosol_0. S-Adenosyl-L-methionine:8-amino-7-oxononanoate aminotransferase (EC 2.6.1.62), encoded by fig|1736241.4.peg.3967.
- ATP + CO2 + 7-8-Diaminononanoate => ADP + Phosphate + 3 H+ + Dethiobiotin in the cytosol_0. 7,8-Diaminononanoate:carbon-dioxide cyclo-ligase (EC 6.3.3.3), encoded by fig|1736241.4.peg.3923.

Genes: fig|1736241.4.peg.2985, fig|1736241.4.peg.1233, fig|1736241.4.peg.3487, fig|1736241.4.peg.3967, fig|1736241.4.peg.3923, fig|1736241.4.peg.2332

Subsystem: Biotin metabolism